EMBL GEMs Mycobacterium abscessus: Vitamins and Cofactor Biosynthesis
Organism: Mycobacterium abscessus
6 reactions and 4 genes.
The model file names no subsystems; reactions are grouped by the subsystem or pathway that their identifiers have in BiGG, VMH, KEGG or MetaCyc, so a group may be only a fragment of its pathway.

1. Acyl Carrier Protein Synthase, EC 3.6.1.-
   CoA + H2O => 2 H+ + Pantetheine 4'-phosphate + Adenosine 3',5'-bisphosphate  (cytosol)
   Genes: YP_001701173.1

2. Hydroxymethylpyrimidine kinase (CTP)
   4-Amino-5-hydroxymethyl-2-methylpyrimidine + CTP => 4-Amino-2-methyl-5-phosphomethylpyrimidine + CDP + H+  (cytosol)
   Genes: YP_001704924.1

3. Hydroxymethylpyrimidine kinase (UTP)
   4-Amino-5-hydroxymethyl-2-methylpyrimidine + UTP => 4-Amino-2-methyl-5-phosphomethylpyrimidine + H+ + UDP  (cytosol)
   Genes: YP_001704924.1

4. Hydroxymethylpyrimidine kinase (GTP)
   4-Amino-5-hydroxymethyl-2-methylpyrimidine + GTP => 4-Amino-2-methyl-5-phosphomethylpyrimidine + GDP + H+  (cytosol)
   Genes: YP_001704924.1

5. 2C-methyl-D-erythritol 2,4 cyclodiphosphate dehydratase
   2-C-methyl-D-erythritol 2,4-cyclodiphosphate + H+ + Ferredoxin (reduced form 4:2) => 1-hydroxy-2-methyl-2-(E)-butenyl 4-diphosphate + H2O + Ferredoxin (oxidized form 4:2)  (cytosol)
   Genes: YP_001703900.1

6. Phosphopantothenate-cysteine ligase, EC 6.3.2.5
   D-4'-Phosphopantothenate + CTP + L-Cysteine => N-((R)-4-Phosphopantothenoyl)-L-cysteine + CDP + H+ + Phosphate  (cytosol)
   Genes: YP_001703554.1